sco_target_model_sco (kaist-sbml/gem): alpha-Linolenic acid metabolism
Organism: Streptomyces coelicolor A3(2)
4 reactions and 10 genes.

- H2O + trans-2-Enoyl-OPC8-CoA <-> 3-Hydroxy-OPC8-CoA in the cytoplasm. rxn07679, encoded by SCO5979.
- H2O + phosphatidylcholine <-> alpha-linolenate + 1-Acyl-sn-glycero-3-phosphocholine in the cytoplasm. rxn07649, encoded by SCO4356 or SCO6774 or SCO3078 or SCO1253 or SCO2892 or SCO2392 or SCO1881 or SCO7513 or SCO0431.
- trans-2-Enoyl-OPC6-CoA + H2O <-> 3-Hydroxy-OPC6-CoA in the cytoplasm. rxn07683, encoded by SCO5979.
- H2O + trans-2-Enoyl-OPC4-CoA <-> 3-Hydroxy-OPC4-CoA in the cytoplasm. rxn07687, encoded by SCO5979.

Genes: SCO5979, SCO4356, SCO6774, SCO3078, SCO1253, SCO2892, SCO2392, SCO1881, SCO7513, SCO0431